Lysine degradation in Pseudomonas mendocina (strain ymp)
Subsystem of Path2Models BMID000000140795, a genome-scale metabolic model of Pseudomonas mendocina (strain ymp). It holds 13 reactions and 35 genes.
The model assigns no subsystems; reactions are grouped by the KEGG pathway of their KEGG reaction, so a group may be only a fragment of its pathway. Arrows are two-way because the pipeline did not curate directions.

- H2O + crotonoyl-CoA(4-) <=> (S)-3-hydroxybutanoyl-CoA(4-) in the intracellular. (S)-3-Hydroxybutanoyl-CoA hydro-lyase (EC 4.2.1.-, 4.2.1.116, 4.2.1.17, 4.2.1.55), encoded by Pmen_1580 or Pmen_2069 or Pmen_2108 or Pmen_2590 or Pmen_3276 or MetaCyc_GHR6_1393_MONOMER or MetaCyc_GHR6_2738_MONOMER or MetaCyc_GHR6_3322_MONOMER.
- H(+) + NADH(2-) + acetoacetyl-CoA(4-) <=> (S)-3-hydroxybutanoyl-CoA(4-) + NAD(+) in the intracellular. (S)-3-Hydroxybutanoyl-CoA:NAD+ oxidoreductase (EC 1.1.1.157, 1.1.1.211, 1.1.1.35), encoded by Pmen_1580 or Pmen_2590 or Pmen_0501.
- 2 H(+) + NADH(2-) + glutarate(2-) <=> 5-oxopentanoate + H2O + NAD(+) in the intracellular. glutarate-semialdehyde:NAD+ oxidoreductase (EC 1.2.1.20), encoded by Pmen_0231.
- H2O + NAD(+) + 4-trimethylammoniobutanal <=> 2 H(+) + NADH(2-) + 4-(trimethylammonio)butanoate in the intracellular. 4-Trimethylammoniobutanal:NAD+ 1-oxidoreductase (EC 1.2.1.3, 1.2.1.47), encoded by Pmen_0440 or Pmen_1964.
- CO(2) + succinate(2-) + carnitine <=> 2-oxoglutarate + dioxygen + 4-(trimethylammonio)butanoate in the intracellular. 4-Trimethylammoniobutanoate,2-oxoglutarate:oxygen oxidoreductase (3-hydroxylating) (EC 1.14.11.1), encoded by Pmen_0503.
- 5-oxopentanoate + L-glutamate <=> 2-oxoglutarate + 5-aminopentanoate in the intracellular. 5-Aminopentanoate:2-oxoglutarate aminotransferase (EC 2.6.1.48), encoded by Pmen_0232.
- H(+) + NADH(2-) + crotonoyl-CoA(4-) <=> butanoyl-CoA + NAD(+) in the intracellular. Butanoyl-CoA:(acceptor) 2,3-oxidoreductase (EC 1.3.1.44, 1.3.8.1, 1.3.99.2), encoded by Pmen_0561 or Pmen_0599 or Pmen_0898 or Pmen_1917 or Pmen_2439 or Pmen_2640 or Pmen_2971.
- H2O + L-saccharopine + NAD(+) <=> H(+) + NADH(2-) + allysine zwitterion + L-glutamate in the intracellular. N6-(L-1,3-Dicarboxypropyl)-L-lysine:NAD+ oxidoreductase (EC 1.5.1.9), encoded by MetaCyc_GHR6_993_MONOMER.
- CoA + acetoacetyl-CoA(4-) <=> 2 acetyl-CoA(4-) in the intracellular. Acetyl-CoA:acetyl-CoA C-acetyltransferase (EC 2.3.1.16, 2.3.1.9), encoded by Pmen_0745 or Pmen_1138 or Pmen_1725 or Pmen_2036 or Pmen_2591 or Pmen_3228 or Pmen_3597 or Pmen_3662 or Pmen_3820.
- 2 H(+) + 2-oxoadipate(2-) + Enzyme N6-(lipoyl)lysine <=> CO(2) + [Dihydrolipoyllysine-residue succinyltransferase] S-glutaryldihydrolipoyllysine in the intracellular. 2-Oxoadipate:lipoamde 2-oxidoreductase(decarboxylating and acceptor-succinylating) (EC 1.2.4.2), encoded by Pmen_2503.
- dihydrolipoylprotein + glutaryl-CoA(5-) <=> CoA + [Dihydrolipoyllysine-residue succinyltransferase] S-glutaryldihydrolipoyllysine in the intracellular. Glutaryl-CoA:dihydrolipoamide S-succinyltransferase (EC 2.3.1.61), encoded by Pmen_2502.
- CO(2) + crotonoyl-CoA(4-) + a reduced electron-transfer flavoprotein <=> Electron-transferring flavoprotein + glutaryl-CoA(5-) in the intracellular. Glutaryl-CoA:(acceptor) 2,3-oxidoreductase (decarboxylating) (EC 1.3.8.6, 1.3.99.7), encoded by Pmen_4429.
- H(+) + L-lysinium(1+) <=> CO(2) + cadaverine in the intracellular. L-lysine carboxy-lyase (cadaverine-forming) (EC 4.1.1.18), encoded by MetaCyc_GHR6_2107_MONOMER.